Fructose and Mannose Metabolism in Homo sapiens
Subsystem of Jerby2010_Liver_Metabolism (synthetichealth/synthea), a genome-scale metabolic model of Homo sapiens. It holds 10 reactions and 20 genes.

1. hexokinase (D-mannose:ATP), EC 2.7.1.1, 2.7.1.7
   ATP + D-Mannose → ADP + H+ + D-Mannose 6-phosphate  (cytoplasm)
   Genes: (HKDC1) or (HK1) or (GCK) or (GCK) or (HK1) or (HK1) or (HK2) or (GCK) or (HK1) or (HK3) or (HK1)

2. mannose-6-phosphate isomerase, EC 5.3.1.8
   D-Mannose 6-phosphate ⇌ D-Fructose 6-phosphate  (cytoplasm)
   Genes: MPI

3. 6-phosphofructo-2-kinase, EC 2.7.1.105
   ATP + D-Fructose 6-phosphate → ADP + D-Fructose 2,6-bisphosphate + H+  (cytoplasm)
   Genes: (PFKFB4) or (PFKFB1) or (PFKFB3) or (PFKFB2)

4. Fructose-2,6-bisphosphate 2-phosphatase, EC 3.1.3.46
   D-Fructose 2,6-bisphosphate + H2O → D-Fructose 6-phosphate + Phosphate  (cytoplasm)
   Genes: (FBP1) or (PFKFB4) or (PFKFB1) or (PFKFB3) or (PFKFB2) or (FBP2)

5. D-sorbitol reductase, EC 1.1.1.19, 1.1.1.2, 1.1.1.21
   D-Glucose + H+ + NADPH → NADP+ + D-Sorbitol  (cytoplasm)
   Genes: (AKR7A2) or (AKR1B1) or (AKR1A1) or (AKR1A1)

6. D-sorbitol dehydrogenase (D-fructose producing), EC 1.1.1.14, 1.1.1.15
   NAD+ + D-Sorbitol → D-Fructose + H+ + NADH  (cytoplasm)
   Genes: SORD

7. hexokinase (D-fructose:ATP), EC 2.7.1.1, 2.7.1.4
   ATP + D-Fructose → ADP + D-Fructose 6-phosphate + H+  (cytoplasm)
   Genes: (HK1) or (GCK) or (HK1) or (HK1) or (HK3) or (GCK) or (HK2) or (GCK) or (HK1) or (HKDC1) or (HK1)

8. ketohexokinase, EC 2.7.1.3
   ATP + D-Fructose → ADP + D-Fructose 1-phosphate + H+  (cytoplasm)
   Genes: (KHK) or (KHK)

9. D-Fructose 1-phosphate D-glyceraldehyde-3-phosphate-lyase, EC 4.1.2.13
   D-Fructose 1-phosphate ⇌ Dihydroxyacetone phosphate + D-Glyceraldehyde  (cytoplasm)
   Genes: (ALDOA) or (ALDOA) or (ALDOA) or (ALDOB) or (ALDOC)

10. triokinase, EC 2.7.1.28
   ATP + D-Glyceraldehyde → ADP + Glyceraldehyde 3-phosphate + H+  (cytoplasm)